EcuniculiEC2 (maureencarey/paradigm): Reactions with no subsystem
Organism: an organism or community that the file does not name
14 reactions and 2 genes.

reaction | equation | compartment | EC | gene rule | PMID
GRXR: Glutaredoxin reductase | Glutaredoxin (oxidized) + 2 Reduced glutathione => Glutaredoxin (reduced) + Oxidized glutathione | cytoplasm | 1.8.4.2 | AEWQ_051390-t26_1-p1 | -
CLPNS_SA: Cardiolipin Synthase (Saureus) | 0.04 Phosphatidylglycerol (Saureus) => 0.02 Cardiolipin (Saureus) + Glycerol | cytoplasm | - | AEWQ_111170-t26_1-p1 | -
protein_bm: protein aggregate reaction for biomass | 0.1364 L-Alanyl-tRNA(Ala) [cytoplasm] + 0.1349 L-Arginyl-tRNA(Arg) [cytoplasm] + 0.6245 L-Asparaginyl-tRNA(Asn) [cytoplasm] + 0.2994 L-Aspartyl-tRNA(Asp) [cytoplasm] + 0.0674 L-Cysteinyl-tRNA(Cys) [cytoplasm] + 0.1 N Formylmethionyl tRNA [cytosol] + 0.1353 L-Glutaminyl-tRNA(Gln) [cytoplasm] + 0.3505 L-Glutamyl-tRNA(Glu) [cytoplasm] + 0.1827 Glycyl-tRNA(Gly) [cytoplasm] + 0.1063 L-Histidyl-tRNA(His) [cytoplasm] + 0.3566 L-Isoleucyl-tRNA(Ile) [cytoplasm] + 0.3405 L-Leucyl-tRNA(Leu) [cytoplasm] + 0.5124 L-Lysine-tRNA (Lys) [cytoplasm] + 0.1019 L-Methionyl-tRNA (Met) [cytoplasm] + 0.1823 L-Phenylalanyl-tRNA(Phe) [cytoplasm] + 0.1085 L-Prolyl-tRNA(Pro) [cytoplasm] + 0.3055 L-Seryl-tRNA(Ser) [cytoplasm] + 0.2045 L-Threonyl-tRNA(Thr) [cytoplasm] + 0.02095 L-Tryptophanyl-tRNA(Trp) [cytoplasm] + 0.1379 L-Tyrosyl-tRNA(Tyr) [cytoplasm] + 0.203 L-Valyl-tRNA(Val) [cytoplasm] => protein [cytosol] | several | - | - | -
dgl_prod6 | 1 2 Diacyl sn glycerol dihexadec 9 enoyl n C161 => diacyl - phosphatidylglycerol (total) | cytosol | - | - | -
lipid_bm: lipid aggregate reaction for biomass | diacyl - phosphatidylglycerol (total) => lipid | cytosol | - | - | -
dgl_prod3 | 1 2 Diacyl sn glycerol ditetradecanoyl n C140 => diacyl - phosphatidylglycerol (total) | cytosol | - | - | -
dgl_prod4 | 1 2 Diacyl sn glycerol ditetradec 7 enoyl n C141 => diacyl - phosphatidylglycerol (total) | cytosol | - | - | -
dgl_prod1 | diacylglycerols (total) => diacyl - phosphatidylglycerol (total) | cytosol | - | - | -
dgl_prod5 | 1 2 Diacyl sn glycerol dihexadecanoyl n C160 => diacyl - phosphatidylglycerol (total) | cytosol | - | - | -
dgl_prod7 | 1 2 Diacyl sn glycerol dioctadecanoyl n C180 => diacyl - phosphatidylglycerol (total) | cytosol | - | - | -
dgl_prod8 | 1 2 Diacyl sn glycerol dioctadec 11 enoyl n C181 => diacyl - phosphatidylglycerol (total) | cytosol | - | - | -
dgl_prod2 | 1 2 Diacyl sn glycerol didodecanoyl n C120 => diacyl - phosphatidylglycerol (total) | cytosol | - | - | -
CYSLY3: Cysteine lyase (nadph) | L-Cysteine + H+ + NADPH => L-Alanine + Hydrogen sulfide + NADP+ | cytoplasm | - | - | -
generic_biomass | 0.1364 L-Alanine [cytoplasm] + 0.1349 L-Arginine [cytoplasm] + 0.6245 L-Asparagine [cytoplasm] + 0.2994 L-Aspartate [cytoplasm] + 60.01 ATP [cytoplasm] + 0.0674 L-Cysteine [cytoplasm] + 0.1353 L-Glutamine [cytoplasm] + 0.3505 L-Glutamate [cytoplasm] + 0.1827 Glycine [cytoplasm] + 0.1063 L-Histidine [cytoplasm] + 0.3566 L-Isoleucine [cytoplasm] + 0.3405 L-Leucine [cytoplasm] + 0.5124 L-Lysine [cytoplasm] + 0.1019 L-Methionine [cytoplasm] + 0.1823 L-Phenylalanine [cytoplasm] + 0.1085 L-Proline [cytoplasm] + 0.3055 L-Serine [cytoplasm] + 0.2045 L-Threonine [cytoplasm] + 0.02095 L-Tryptophan [cytoplasm] + 0.1379 L-Tyrosine [cytoplasm] + 0.203 L-Valine [cytoplasm] => 59.81 ADP [cytoplasm] + biomass [cytosol] + 59.81 H+ [cytoplasm] + 59.806 Phosphate [cytoplasm] | several | - | - | -

Genes: AEWQ_051390-t26_1-p1, AEWQ_111170-t26_1-p1